Esicyc (sthiele/pyasp): superpathway of fatty acid biosynthesis II (plant)
Organism: an organism or community that the file does not name
23 reactions.
The model file names no subsystems; reactions are grouped by the subsystem or pathway that their identifiers have in BiGG, VMH, KEGG or MetaCyc, so a group may be only a fragment of its pathway.

1. hexanoyl-[acyl-carrier protein]:malonyl-[acyl-carrier-protein] (RXN-9523)
   a hexanoyl-[acp]: C6H11Oa holo-[acp] + a malonyl-[acp]: C3H3O3a holo-[acp] <-> a 3-oxo-octanoyl-[acp]: C8H13O2a holo-[acp] + CO2: CO2 + a holo-[acp]: C14H25N3O8a holo-[acp]2PS  (CCO-CYTOSOL)

2. butyryl-[acyl-carrier protein]:malonyl-[acyl-carrier-protein] (RXN-9516)
   a butyryl-[acp]: C4H7Oa holo-[acp] + a malonyl-[acp]: C3H3O3a holo-[acp] <-> a 3-oxo-hexanoyl-[acp]: C6H9O2a holo-[acp] + CO2: CO2 + a holo-[acp]: C14H25N3O8a holo-[acp]2PS  (CCO-CYTOSOL)

3. Octanoyl-[acyl-carrier protein]:malonyl-[acyl-carrier-protein] (RXN-9527)
   an octanoyl-[acp]: C8H15Oa holo-[acp] + a malonyl-[acp]: C3H3O3a holo-[acp] <-> a 3-oxo-decanoyl-[acp]: C10H17O2a holo-[acp] + CO2: CO2 + a holo-[acp]: C14H25N3O8a holo-[acp]2PS  (CCO-CYTOSOL)

4. Decanoyl-[acyl-carrier protein]:malonyl-[acyl-carrier-protein] (RXN-9531)
   a decanoyl-[acp]: C10H19Oa holo-[acp] + a malonyl-[acp]: C3H3O3a holo-[acp] <-> a 3-oxo-dodecanoyl-[acp]: C12H21O2a holo-[acp] + CO2: CO2 + a holo-[acp]: C14H25N3O8a holo-[acp]2PS  (CCO-CYTOSOL)

5. dodecanoyl-[acyl-carrier-protein]:malonyl-[acyl-carrier-protein] (RXN-9535)
   a dodecanoyl-[acp]: C12H23Oa holo-[acp] + a malonyl-[acp]: C3H3O3a holo-[acp] <-> a 3-oxo-meristoyl-[acp]: C14H25O2a holo-[acp] + CO2: CO2 + a holo-[acp]: C14H25N3O8a holo-[acp]2PS  (CCO-CYTOSOL)

6. 3-oxo-palmitoyl-[acyl-carrier protein] synthase (RXN-9539)
   a myristoyl-[acp]: C14H27Oa holo-[acp] + a malonyl-[acp]: C3H3O3a holo-[acp] <-> a 3-oxo-palmitoyl-[acp]: C16H29O2a holo-[acp] + CO2: CO2 + a holo-[acp]: C14H25N3O8a holo-[acp]2PS  (CCO-CYTOSOL)

7. Hexadecanoyl-[acyl-carrier-protein]:malonyl-[acyl-carrier-protein]  C-acyltransferase (RXN-9632)
   a palmitoyl-[acp]: C16H31Oa holo-[acp] + malonyl-CoA: C24H33N7O19P3S <-> a 3-oxo-stearoyl-[acp]: C18H33O2a holo-[acp] + CO2: CO2 + coenzyme A: C21H32N7O16P3S  (CCO-CYTOSOL)

8. 3-oxo-stearoyl-[acyl-carrier protein] reductase (RXN-9633)
   a (R)-3-hydroxystearoyl-[acp]: C18H35O2a holo-[acp] + NADP+: C21H25N7O17P3 <-> a 3-oxo-stearoyl-[acp]: C18H33O2a holo-[acp] + NADPH: C21H26N7O17P3 + H+: H  (CCO-CYTOSOL)

9. acetoacetyl-[acyl-carrier protein] reductase (RXN-9514)
   an acetoacetyl-[acp]: C4H5O2a holo-[acp] + NADPH: C21H26N7O17P3 + H+: H <-> an (R)-3-hydroxybutanoyl-[acp]: C4H7O2a holo-[acp] + NADP+: C21H25N7O17P3  (CCO-CYTOSOL)

10. (3R)-3-Hydroxyhexanoyl-[acyl-carrier-protein]:NADP+ oxidoreductase (RXN-9518)
   an (R)-3-hydroxyhexanoyl-[acp]: C6H11O2a holo-[acp] + NADP+: C21H25N7O17P3 <-> a 3-oxo-hexanoyl-[acp]: C6H9O2a holo-[acp] + NADPH: C21H26N7O17P3 + H+: H  (CCO-CYTOSOL)

11. 3-oxo-octanoyl-[acyl-carrier protein] reductase (RXN-9524)
   an (R)-3-hydroxyoctanoyl-[acp]: C8H15O2a holo-[acp] + NADP+: C21H25N7O17P3 <-> a 3-oxo-octanoyl-[acp]: C8H13O2a holo-[acp] + NADPH: C21H26N7O17P3 + H+: H  (CCO-CYTOSOL)

12. (3R)-3-Hydroxydecanoyl-[acyl-carrier-protein]:NADP+ oxidoreductase (RXN-9528)
   an (R)-3-hydroxydecanoyl-[acp]: C10H19O2a holo-[acp] + NADP+: C21H25N7O17P3 <-> a 3-oxo-decanoyl-[acp]: C10H17O2a holo-[acp] + NADPH: C21H26N7O17P3 + H+: H  (CCO-CYTOSOL)

13. (3R)-3-Hydroxydodecanoyl-[acyl-carrier-protein]:NADP+ oxidoreductase (RXN-9532)
   a (R)-3-hydroxydodecanoyl-[acp]: C12H23O2a holo-[acp] + NADP+: C21H25N7O17P3 <-> a 3-oxo-dodecanoyl-[acp]: C12H21O2a holo-[acp] + NADPH: C21H26N7O17P3 + H+: H  (CCO-CYTOSOL)

14. (3R)-3-Hydroxytetradecanoyl-[acyl-carrier-protein]:NADP+ (RXN-9536)
   an (3R)-3-hydroxymyristoyl-[acp]: C14H27O2a holo-[acp] + NADP+: C21H25N7O17P3 <-> a 3-oxo-meristoyl-[acp]: C14H25O2a holo-[acp] + NADPH: C21H26N7O17P3 + H+: H  (CCO-CYTOSOL)

15. 3-oxo-palmitoyl-[acyl-carrier protein] reductase (RXN-9540)
   an (R)-3-hydroxypalmitoyl-[acp]: C16H31O2a holo-[acp] + NADP+: C21H25N7O17P3 <-> a 3-oxo-palmitoyl-[acp]: C16H29O2a holo-[acp] + NADPH: C21H26N7O17P3 + H+: H  (CCO-CYTOSOL)

16. rxn07579 (RXN-9635)
   a stearoyl-[acp]: C18H35Oa holo-[acp] + NAD+: C21H26N7O14P2 <-> a trans-octadec-2-enoyl-[acp]: C18H33Oa holo-[acp] + NADH: C21H27N7O14P2 + H+: H  (CCO-CYTOSOL)

17. crotonyl-[acp] reductase (RXN-9657)
   a crotonyl-[acp]: C4H5Oa holo-[acp] + NADH: C21H27N7O14P2 + H+: H <-> a butyryl-[acp]: C4H7Oa holo-[acp] + NAD+: C21H26N7O14P2  (CCO-CYTOSOL)

18. Hexanoyl-[acyl-carrier protein]:malonyl-CoA (RXN-9658)
   a hexanoyl-[acp]: C6H11Oa holo-[acp] + NAD+: C21H26N7O14P2 <-> a trans hex-2-enoyl-[acp]: C6H9Oa holo-[acp] + NADH: C21H27N7O14P2 + H+: H  (CCO-CYTOSOL)

19. Octanoyl-[acyl-carrier protein]:malonyl-CoA (RXN-9659)
   an octanoyl-[acp]: C8H15Oa holo-[acp] + NAD+: C21H26N7O14P2 <-> a trans oct-2-enoyl-[acp]: C8H13Oa holo-[acp] + NADH: C21H27N7O14P2 + H+: H  (CCO-CYTOSOL)

20. trans-delta2-decenoyl-[acp]-reductase (RXN-9660)
   a decanoyl-[acp]: C10H19Oa holo-[acp] + NAD+: C21H26N7O14P2 <-> a trans-delta2-decenoyl-[acp]: C10H17Oa holo-[acp] + NADH: C21H27N7O14P2 + H+: H  (CCO-CYTOSOL)

21. Dodecanoyl-[acyl-carrier protein]:malonyl-CoA (RXN-9661)
   a dodecanoyl-[acp]: C12H23Oa holo-[acp] + NAD+: C21H26N7O14P2 <-> a trans dodec-2-enoyl-[acp]: C12H21Oa holo-[acp] + NADH: C21H27N7O14P2 + H+: H  (CCO-CYTOSOL)

22. enoyl-[acyl-carrier-protein] reductase (NADH) (n-C14:0) (RXN-9662)
   a myristoyl-[acp]: C14H27Oa holo-[acp] + NAD+: C21H26N7O14P2 <-> a trans tetradec-2-enoyl-[acp]: C14H25Oa holo-[acp] + NADH: C21H27N7O14P2 + H+: H  (CCO-CYTOSOL)

23. enoyl-[acyl-carrier-protein] reductase (NADH) (n-C16:0) (RXN-9663)
   a palmitoyl-[acp]: C16H31Oa holo-[acp] + NAD+: C21H26N7O14P2 <-> a trans hexadecenoyl-[acp]: C16H29Oa holo-[acp] + NADH: C21H27N7O14P2 + H+: H  (CCO-CYTOSOL)